Citric Acid Cycle in Bacillus subtilis subsp. subtilis str. 168
Subsystem of rh2_transposed_filled_constrained (YahyaFarooqi/AntiGEM), a genome-scale metabolic model of Bacillus subtilis subsp. subtilis str. 168. It holds 7 reactions and 12 genes.
The model file names no subsystems; reactions are grouped by the subsystem or pathway that their identifiers have in BiGG, VMH, KEGG or MetaCyc, so a group may be only a fragment of its pathway.

- Citrate => Isocitrate in the cytosol. Aconitate hydratase (EC 4.2.1.3), encoded by citB. Rhea 10339, 10336; KEGG R01324; MetaNetX MNXR95384.
- Isocitrate + NADP+ => 2-Oxoglutarate + CO2 + NADPH in the cytosol. Isocitrate dehydrogenase (NADP) (EC 1.1.1.42), encoded by icd. Rhea 19629, 19630; KEGG R00267; MetaNetX MNXR100781.
- 2-Oxoglutarate + CoA + NAD+ => CO2 + NADH + Succinyl-CoA in the cytosol. 2-Oxogluterate dehydrogenase (EC 1.2.1.52, 2.3.1.61, 1.8.1.4, 1.2.4.2), encoded by odhA and odhB and pdhD. Rhea 27789, 27788; KEGG R08549; MetaNetX MNXR95655.
- ADP + Phosphate + Succinyl-CoA => ATP + CoA + Succinate in the cytosol. Succinyl-CoA synthetase (ADP-forming) (EC 6.2.1.5), encoded by sucC and sucD. Rhea 17664, 17663; KEGG R00405; MetaNetX MNXR104635.
- FAD + Succinate => FADH2 + Fumarate in the cytosol. Succinate dehydrogenase (EC 1.3.5.1), encoded by sdhC and sdhA and sdhB. Rhea 30345, 30344; KEGG R00408; MetaNetX MNXR99636.
- Fumarate + H2O => L-Malate in the cytosol. Fumarase (EC 4.2.1.2), encoded by fumC. Rhea 12463, 12461; KEGG R01082; MetaNetX MNXR99705.
- L-Malate + NAD+ => H+ + NADH + Oxaloacetate in the cytosol. Malate dehydrogenase (EC 1.1.1.37, 1.1.1.299), encoded by mdh. Rhea 21432, 21433; KEGG R00342; MetaNetX MNXR101439.